One subsystem of SRR9206214.asm1 (Gibbons-Lab/2021_microbiome_course_data), a genome-scale metabolic model of an organism or community that the file does not name: 16 reactions and 20 genes.
The model file names no subsystems; reactions are grouped by the subsystem or pathway that their identifiers have in BiGG, VMH, KEGG or MetaCyc, so a group may be only a fragment of its pathway.

1. Aspartate kinase, EC 2.7.2.4
   L-Aspartate + ATP ⇌ 4-Phospho-L-aspartate + ADP  (cytosol)
   Genes: k141_26_57 or k141_38_70
   Rhea 23776, 23777; KEGG R00480; MetaNetX MNXR96085

2. Aspartate-semialdehyde dehydrogenase, EC 1.2.1.11
   L-Aspartate 4-semialdehyde + Nicotinamide adenine dinucleotide phosphate + Phosphate ⇌ 4-Phospho-L-aspartate + H+ + Nicotinamide adenine dinucleotide phosphate - reduced  (cytosol)
   Genes: k141_13_48
   Rhea 24284, 24285; KEGG R02291; MetaNetX MNXR96039

3. L-allo-threonine dehydrogenase, EC 1.1.1.381
   L-Allo-threonine + Nicotinamide adenine dinucleotide phosphate ⇌ L-2-Amino-3-oxobutanoate + H+ + Nicotinamide adenine dinucleotide phosphate - reduced  (cytosol)
   Genes: k141_62_184
   Rhea 30055, 30056; KEGG R10851; MetaNetX MNXR96121

4. Homoserine dehydrogenase (NADPH), EC 1.1.1.3
   L-Homoserine + Nicotinamide adenine dinucleotide phosphate ⇌ L-Aspartate 4-semialdehyde + H+ + Nicotinamide adenine dinucleotide phosphate - reduced  (cytosol)
   Genes: k141_26_57
   Rhea 15761, 15762; KEGG R01775; MetaNetX MNXR100734

5. Dihydrodipicolinate synthase
   L-Aspartate 4-semialdehyde + Pyruvate → 2,3-Dihydrodipicolinate + 2 H2O + H+  (cytosol)
   Genes: k141_46_359
   Rhea 14845, 14846; MetaNetX MNXR125801

6. Dihydrodipicolinate reductase (NADPH), EC 1.3.1.26
   2,3-Dihydrodipicolinate + H+ + Nicotinamide adenine dinucleotide phosphate - reduced → Nicotinamide adenine dinucleotide phosphate + 2,3,4,5-Tetrahydrodipicolinate  (cytosol)
   Genes: k141_49_337
   MetaNetX MNXR134418

7. Tetrahydrodipicolinate succinylase, EC 2.3.1.117
   H2O + Succinyl-CoA + 2,3,4,5-Tetrahydrodipicolinate → Coenzyme A + N-Succinyl-2-L-amino-6-oxoheptanedioate  (cytosol)
   Genes: k141_19_43
   Rhea 17325, 17326; KEGG R04365; MetaNetX MNXR104806

8. Succinyldiaminopimelate transaminase, EC 2.6.1.17
   2-Oxoglutarate + N-Succinyl-LL-2,6-diaminoheptanedioate ⇌ L-Glutamate + N-Succinyl-2-L-amino-6-oxoheptanedioate  (cytosol)
   Genes: k141_13_158 or k141_26_77 or k141_49_394 or k141_60_32 or k141_62_55
   Rhea 11960, 11961; KEGG R04475; MetaNetX MNXR104301

9. Phospho-L-threonine phosphatase (periplasmic), EC 3.1.3
   H2O + L-Threonine O-3-phosphate → Phosphate + L-Threonine  (periplasm)
   Genes: k141_13_88
   Rhea 30579, 30580; MetaNetX MNXR103332

10. Succinyl-diaminopimelate desuccinylase, EC 3.5.1.18
   H2O + N-Succinyl-LL-2,6-diaminoheptanedioate → LL-2,6-Diaminoheptanedioate + Succinate  (cytosol)
   Genes: k141_37_52
   Rhea 22608, 22609; KEGG R02734; MetaNetX MNXR104300

11. Diaminopimelate epimerase, EC 5.1.1.7
   LL-2,6-Diaminoheptanedioate ⇌ Meso-2,6-Diaminoheptanedioate  (cytosol)
   Genes: k141_19_66
   Rhea 15393, 15394; KEGG R02735; MetaNetX MNXR97143

12. Diaminopimelate decarboxylase, EC 4.1.1.20
   Meso-2,6-Diaminoheptanedioate + H+ → CO2 + L-Lysine  (cytosol)
   Genes: k141_38_71
   Rhea 15101, 15102; KEGG R00451; MetaNetX MNXR97141

13. Lysine decarboxylase, EC 4.1.1.18
   H+ + L-Lysine → 1,5-Diaminopentane + CO2  (cytosol)
   Genes: k141_49_260
   Rhea 22352, 22353; KEGG R00462; MetaNetX MNXR101256

14. L-allo-Threonine Aldolase
   L-Allo-threonine → Acetaldehyde + Glycine  (cytosol)
   Genes: k141_46_204 or k141_9_18

15. Threonine synthase, EC 4.2.3.1
   H2O + O-Phospho-L-homoserine → Phosphate + L-Threonine  (cytosol)
   Genes: k141_26_55
   Rhea 10840, 10841; KEGG R01466; MetaNetX MNXR104846

16. Threonine aldolase, EC 4.1.2.48, 4.1.2.5
   L-Threonine → Acetaldehyde + Glycine  (cytosol)
   Genes: k141_46_204 or k141_9_18
   Rhea 19625, 19626; KEGG R00751; MetaNetX MNXR104833

Genes: k141_13_48, k141_26_57, k141_38_70, k141_62_184, k141_38_71, k141_19_66, k141_49_337, k141_46_359, k141_49_260, k141_13_88, k141_37_52, k141_13_158, k141_26_77, k141_49_394, k141_60_32, k141_62_55, k141_19_43, k141_46_204, k141_9_18, k141_26_55

Subsystem: Threonine and Lysine Metabolism